Phosphatidylglycerophosphatase and protein-tyrosine phosphatase 1 (gene PTPMT1, UniProt Q8WUK0, HMDBP07398, locus 11p11.2); also called PTEN-like phosphatase, Phosphoinositide lipid phosphatase, Protein-tyrosine phosphatase mitochondrial 1 (part 7 of 79)

Organism: Homo sapiens

Pathways:
Cardiolipin Biosynthesis CL(18:0/22:6(4Z,7Z,10Z,13Z,16Z,19Z)/18:2(9Z,12Z)/18:2(9Z,12Z)) (SMP28393); Cardiolipin Biosynthesis CL(18:0/22:6(4Z,7Z,10Z,13Z,16Z,19Z)/18:2(9Z,12Z)/22:6(4Z,7Z,10Z,13Z,16Z,19Z)) (SMP28394); Cardiolipin Biosynthesis CL(18:0/22:6(4Z,7Z,10Z,13Z,16Z,19Z)/20:4(5Z,8Z,11Z,14Z)/18:0) (SMP28395); Cardiolipin Biosynthesis CL(18:0/22:6(4Z,7Z,10Z,13Z,16Z,19Z)/20:4(5Z,8Z,11Z,14Z)/20:4(5Z,8Z,11Z,14Z)) (SMP28396); Cardiolipin Biosynthesis CL(18:0/22:6(4Z,7Z,10Z,13Z,16Z,19Z)/20:4(5Z,8Z,11Z,14Z)/22:6(4Z,7Z,10Z,13Z,16Z,19Z)) (SMP28397); Cardiolipin Biosynthesis CL(18:0/22:6(4Z,7Z,10Z,13Z,16Z,19Z)/22:5(4Z,7Z,10Z,13Z,16Z)/18:0) (SMP28398); Cardiolipin Biosynthesis CL(18:0/22:6(4Z,7Z,10Z,13Z,16Z,19Z)/22:5(4Z,7Z,10Z,13Z,16Z)/22:5(4Z,7Z,10Z,13Z,16Z)) (SMP28399); Cardiolipin Biosynthesis CL(18:0/22:6(4Z,7Z,10Z,13Z,16Z,19Z)/22:5(4Z,7Z,10Z,13Z,16Z)/22:5(7Z,10Z,13Z,16Z,19Z)) (SMP28400); Cardiolipin Biosynthesis CL(18:0/22:6(4Z,7Z,10Z,13Z,16Z,19Z)/22:5(4Z,7Z,10Z,13Z,16Z)/22:6(4Z,7Z,10Z,13Z,16Z,19Z)) (SMP28401); Cardiolipin Biosynthesis CL(18:0/22:6(4Z,7Z,10Z,13Z,16Z,19Z)/22:5(7Z,10Z,13Z,16Z,19Z)/18:0) (SMP28402); Cardiolipin Biosynthesis CL(18:0/22:6(4Z,7Z,10Z,13Z,16Z,19Z)/22:5(7Z,10Z,13Z,16Z,19Z)/22:5(4Z,7Z,10Z,13Z,16Z)) (SMP28403); Cardiolipin Biosynthesis CL(18:0/22:6(4Z,7Z,10Z,13Z,16Z,19Z)/22:5(7Z,10Z,13Z,16Z,19Z)/22:5(7Z,10Z,13Z,16Z,19Z)) (SMP28404); Cardiolipin Biosynthesis CL(18:0/22:6(4Z,7Z,10Z,13Z,16Z,19Z)/22:5(7Z,10Z,13Z,16Z,19Z)/22:6(4Z,7Z,10Z,13Z,16Z,19Z)) (SMP28405); Cardiolipin Biosynthesis CL(18:0/22:6(4Z,7Z,10Z,13Z,16Z,19Z)/22:6(4Z,7Z,10Z,13Z,16Z,19Z)/16:0) (SMP28406); Cardiolipin Biosynthesis CL(18:0/22:6(4Z,7Z,10Z,13Z,16Z,19Z)/22:6(4Z,7Z,10Z,13Z,16Z,19Z)/16:1(9Z)) (SMP28407); Cardiolipin Biosynthesis CL(18:0/22:6(4Z,7Z,10Z,13Z,16Z,19Z)/22:6(4Z,7Z,10Z,13Z,16Z,19Z)/18:0) (SMP28408); Cardiolipin Biosynthesis CL(18:0/22:6(4Z,7Z,10Z,13Z,16Z,19Z)/22:6(4Z,7Z,10Z,13Z,16Z,19Z)/18:1(11Z)) (SMP28409); Cardiolipin Biosynthesis CL(18:0/22:6(4Z,7Z,10Z,13Z,16Z,19Z)/22:6(4Z,7Z,10Z,13Z,16Z,19Z)/18:1(9Z)) (SMP28410); Cardiolipin Biosynthesis CL(18:0/22:6(4Z,7Z,10Z,13Z,16Z,19Z)/22:6(4Z,7Z,10Z,13Z,16Z,19Z)/18:2(9Z,12Z)) (SMP28411); Cardiolipin Biosynthesis CL(18:0/22:6(4Z,7Z,10Z,13Z,16Z,19Z)/22:6(4Z,7Z,10Z,13Z,16Z,19Z)/20:4(5Z,8Z,11Z,14Z)) (SMP28412); Cardiolipin Biosynthesis CL(18:0/22:6(4Z,7Z,10Z,13Z,16Z,19Z)/22:6(4Z,7Z,10Z,13Z,16Z,19Z)/22:5(4Z,7Z,10Z,13Z,16Z)) (SMP28413); Cardiolipin Biosynthesis CL(18:0/22:6(4Z,7Z,10Z,13Z,16Z,19Z)/22:6(4Z,7Z,10Z,13Z,16Z,19Z)/22:5(7Z,10Z,13Z,16Z,19Z)) (SMP28414); Cardiolipin Biosynthesis CL(18:0/22:6(4Z,7Z,10Z,13Z,16Z,19Z)/22:6(4Z,7Z,10Z,13Z,16Z,19Z)/22:6(4Z,7Z,10Z,13Z,16Z,19Z)) (SMP28415); Cardiolipin Biosynthesis CL(18:1(11Z)/16:0/18:1(11Z)/16:0) (SMP28416); Cardiolipin Biosynthesis CL(18:1(11Z)/16:0/18:1(11Z)/16:1(9Z)) (SMP28417); Cardiolipin Biosynthesis CL(18:1(11Z)/16:0/18:1(11Z)/18:0) (SMP28418); Cardiolipin Biosynthesis CL(18:1(11Z)/16:0/18:1(11Z)/18:1(11Z)) (SMP28419); Cardiolipin Biosynthesis CL(18:1(11Z)/16:0/18:1(11Z)/18:1(9Z)) (SMP28420); Cardiolipin Biosynthesis CL(18:1(11Z)/16:0/18:1(11Z)/18:2(9Z,12Z)) (SMP28421); Cardiolipin Biosynthesis CL(18:1(11Z)/16:0/18:1(11Z)/20:4(5Z,8Z,11Z,14Z)) (SMP28422); Cardiolipin Biosynthesis CL(18:1(11Z)/16:0/18:1(11Z)/22:5(4Z,7Z,10Z,13Z,16Z)) (SMP28423); Cardiolipin Biosynthesis CL(18:1(11Z)/16:0/18:1(11Z)/22:5(7Z,10Z,13Z,16Z,19Z)) (SMP28424); Cardiolipin Biosynthesis CL(18:1(11Z)/16:0/18:1(11Z)/22:6(4Z,7Z,10Z,13Z,16Z,19Z)) (SMP28425); Cardiolipin Biosynthesis CL(18:1(11Z)/16:0/18:1(9Z)/16:0) (SMP28426); Cardiolipin Biosynthesis CL(18:1(11Z)/16:0/18:1(9Z)/16:1(9Z)) (SMP28427); Cardiolipin Biosynthesis CL(18:1(11Z)/16:0/18:1(9Z)/18:0) (SMP28428); Cardiolipin Biosynthesis CL(18:1(11Z)/16:0/18:1(9Z)/18:1(11Z)) (SMP28429); Cardiolipin Biosynthesis CL(18:1(11Z)/16:0/18:1(9Z)/18:1(9Z)) (SMP28430); Cardiolipin Biosynthesis CL(18:1(11Z)/16:0/18:1(9Z)/18:2(9Z,12Z)) (SMP28431); Cardiolipin Biosynthesis CL(18:1(11Z)/16:0/18:1(9Z)/20:4(5Z,8Z,11Z,14Z)) (SMP28432); Cardiolipin Biosynthesis CL(18:1(11Z)/16:0/18:1(9Z)/22:5(4Z,7Z,10Z,13Z,16Z)) (SMP28433); Cardiolipin Biosynthesis CL(18:1(11Z)/16:0/18:1(9Z)/22:5(7Z,10Z,13Z,16Z,19Z)) (SMP28434); Cardiolipin Biosynthesis CL(18:1(11Z)/16:0/18:1(9Z)/22:6(4Z,7Z,10Z,13Z,16Z,19Z)) (SMP28435); Cardiolipin Biosynthesis CL(18:1(11Z)/16:0/18:2(9Z,12Z)/16:0) (SMP28436); Cardiolipin Biosynthesis CL(18:1(11Z)/16:0/18:2(9Z,12Z)/18:1(11Z)) (SMP28437); Cardiolipin Biosynthesis CL(18:1(11Z)/16:0/18:2(9Z,12Z)/18:1(9Z)) (SMP28438); Cardiolipin Biosynthesis CL(18:1(11Z)/16:0/18:2(9Z,12Z)/18:2(9Z,12Z)) (SMP28439); Cardiolipin Biosynthesis CL(18:1(11Z)/16:0/20:4(5Z,8Z,11Z,14Z)/16:0) (SMP28440); Cardiolipin Biosynthesis CL(18:1(11Z)/16:0/20:4(5Z,8Z,11Z,14Z)/18:1(11Z)) (SMP28441); Cardiolipin Biosynthesis CL(18:1(11Z)/16:0/20:4(5Z,8Z,11Z,14Z)/18:1(9Z)) (SMP28442); Cardiolipin Biosynthesis CL(18:1(11Z)/16:0/20:4(5Z,8Z,11Z,14Z)/20:4(5Z,8Z,11Z,14Z)) (SMP28443); Cardiolipin Biosynthesis CL(18:1(11Z)/16:0/22:5(4Z,7Z,10Z,13Z,16Z)/16:0) (SMP28444); Cardiolipin Biosynthesis CL(18:1(11Z)/16:0/22:5(4Z,7Z,10Z,13Z,16Z)/18:1(11Z)) (SMP28445); Cardiolipin Biosynthesis CL(18:1(11Z)/16:0/22:5(4Z,7Z,10Z,13Z,16Z)/18:1(9Z)) (SMP28446); Cardiolipin Biosynthesis CL(18:1(11Z)/16:0/22:5(4Z,7Z,10Z,13Z,16Z)/22:5(4Z,7Z,10Z,13Z,16Z)) (SMP28447); Cardiolipin Biosynthesis CL(18:1(11Z)/16:0/22:5(4Z,7Z,10Z,13Z,16Z)/22:5(7Z,10Z,13Z,16Z,19Z)) (SMP28448); Cardiolipin Biosynthesis CL(18:1(11Z)/16:0/22:5(7Z,10Z,13Z,16Z,19Z)/16:0) (SMP28449); Cardiolipin Biosynthesis CL(18:1(11Z)/16:0/22:5(7Z,10Z,13Z,16Z,19Z)/18:1(11Z)) (SMP28450); Cardiolipin Biosynthesis CL(18:1(11Z)/16:0/22:5(7Z,10Z,13Z,16Z,19Z)/18:1(9Z)) (SMP28451); Cardiolipin Biosynthesis CL(18:1(11Z)/16:0/22:5(7Z,10Z,13Z,16Z,19Z)/22:5(4Z,7Z,10Z,13Z,16Z)) (SMP28452); Cardiolipin Biosynthesis CL(18:1(11Z)/16:0/22:5(7Z,10Z,13Z,16Z,19Z)/22:5(7Z,10Z,13Z,16Z,19Z)) (SMP28453); Cardiolipin Biosynthesis CL(18:1(11Z)/16:0/22:6(4Z,7Z,10Z,13Z,16Z,19Z)/16:0) (SMP28454); Cardiolipin Biosynthesis CL(18:1(11Z)/16:0/22:6(4Z,7Z,10Z,13Z,16Z,19Z)/18:1(11Z)) (SMP28455); Cardiolipin Biosynthesis CL(18:1(11Z)/16:0/22:6(4Z,7Z,10Z,13Z,16Z,19Z)/18:1(9Z)) (SMP28456); Cardiolipin Biosynthesis CL(18:1(11Z)/16:0/22:6(4Z,7Z,10Z,13Z,16Z,19Z)/22:6(4Z,7Z,10Z,13Z,16Z,19Z)) (SMP28457); Cardiolipin Biosynthesis CL(18:1(11Z)/16:1(9Z)/18:1(11Z)/16:1(9Z)) (SMP28458); Cardiolipin Biosynthesis CL(18:1(11Z)/16:1(9Z)/18:1(11Z)/18:1(11Z)) (SMP28459); Cardiolipin Biosynthesis CL(18:1(11Z)/16:1(9Z)/18:1(11Z)/18:1(9Z)) (SMP28460); Cardiolipin Biosynthesis CL(18:1(11Z)/16:1(9Z)/18:1(11Z)/18:2(9Z,12Z)) (SMP28461); Cardiolipin Biosynthesis CL(18:1(11Z)/16:1(9Z)/18:1(11Z)/20:4(5Z,8Z,11Z,14Z)) (SMP28462); Cardiolipin Biosynthesis CL(18:1(11Z)/16:1(9Z)/18:1(11Z)/22:5(4Z,7Z,10Z,13Z,16Z)) (SMP28463); Cardiolipin Biosynthesis CL(18:1(11Z)/16:1(9Z)/18:1(11Z)/22:5(7Z,10Z,13Z,16Z,19Z)) (SMP28464); Cardiolipin Biosynthesis CL(18:1(11Z)/16:1(9Z)/18:1(11Z)/22:6(4Z,7Z,10Z,13Z,16Z,19Z)) (SMP28465); Cardiolipin Biosynthesis CL(18:1(11Z)/16:1(9Z)/18:1(9Z)/16:0) (SMP28466); Cardiolipin Biosynthesis CL(18:1(11Z)/16:1(9Z)/18:1(9Z)/16:1(9Z)) (SMP28467); Cardiolipin Biosynthesis CL(18:1(11Z)/16:1(9Z)/18:1(9Z)/18:0) (SMP28468); Cardiolipin Biosynthesis CL(18:1(11Z)/16:1(9Z)/18:1(9Z)/18:1(11Z)) (SMP28469); Cardiolipin Biosynthesis CL(18:1(11Z)/16:1(9Z)/18:1(9Z)/18:1(9Z)) (SMP28470); Cardiolipin Biosynthesis CL(18:1(11Z)/16:1(9Z)/18:1(9Z)/18:2(9Z,12Z)) (SMP28471); Cardiolipin Biosynthesis CL(18:1(11Z)/16:1(9Z)/18:1(9Z)/20:4(5Z,8Z,11Z,14Z)) (SMP28472); Cardiolipin Biosynthesis CL(18:1(11Z)/16:1(9Z)/18:1(9Z)/22:5(4Z,7Z,10Z,13Z,16Z)) (SMP28473); Cardiolipin Biosynthesis CL(18:1(11Z)/16:1(9Z)/18:1(9Z)/22:5(7Z,10Z,13Z,16Z,19Z)) (SMP28474); Cardiolipin Biosynthesis CL(18:1(11Z)/16:1(9Z)/18:1(9Z)/22:6(4Z,7Z,10Z,13Z,16Z,19Z)) (SMP28475); Cardiolipin Biosynthesis CL(18:1(11Z)/16:1(9Z)/18:2(9Z,12Z)/16:1(9Z)) (SMP28476); Cardiolipin Biosynthesis CL(18:1(11Z)/16:1(9Z)/18:2(9Z,12Z)/18:1(11Z)) (SMP28477); Cardiolipin Biosynthesis CL(18:1(11Z)/16:1(9Z)/18:2(9Z,12Z)/18:1(9Z)) (SMP28478); Cardiolipin Biosynthesis CL(18:1(11Z)/16:1(9Z)/18:2(9Z,12Z)/18:2(9Z,12Z)) (SMP28479); Cardiolipin Biosynthesis CL(18:1(11Z)/16:1(9Z)/20:4(5Z,8Z,11Z,14Z)/16:1(9Z)) (SMP28480); Cardiolipin Biosynthesis CL(18:1(11Z)/16:1(9Z)/20:4(5Z,8Z,11Z,14Z)/18:1(11Z)) (SMP28481); Cardiolipin Biosynthesis CL(18:1(11Z)/16:1(9Z)/20:4(5Z,8Z,11Z,14Z)/18:1(9Z)) (SMP28482); Cardiolipin Biosynthesis CL(18:1(11Z)/16:1(9Z)/20:4(5Z,8Z,11Z,14Z)/20:4(5Z,8Z,11Z,14Z)) (SMP28483); Cardiolipin Biosynthesis CL(18:1(11Z)/16:1(9Z)/22:5(4Z,7Z,10Z,13Z,16Z)/16:1(9Z)) (SMP28484); Cardiolipin Biosynthesis CL(18:1(11Z)/16:1(9Z)/22:5(4Z,7Z,10Z,13Z,16Z)/18:1(11Z)) (SMP28485); Cardiolipin Biosynthesis CL(18:1(11Z)/16:1(9Z)/22:5(4Z,7Z,10Z,13Z,16Z)/18:1(9Z)) (SMP28486); Cardiolipin Biosynthesis CL(18:1(11Z)/16:1(9Z)/22:5(4Z,7Z,10Z,13Z,16Z)/22:5(4Z,7Z,10Z,13Z,16Z)) (SMP28487); Cardiolipin Biosynthesis CL(18:1(11Z)/16:1(9Z)/22:5(4Z,7Z,10Z,13Z,16Z)/22:5(7Z,10Z,13Z,16Z,19Z)) (SMP28488); Cardiolipin Biosynthesis CL(18:1(11Z)/16:1(9Z)/22:5(7Z,10Z,13Z,16Z,19Z)/16:1(9Z)) (SMP28489); Cardiolipin Biosynthesis CL(18:1(11Z)/16:1(9Z)/22:5(7Z,10Z,13Z,16Z,19Z)/18:1(11Z)) (SMP28490); Cardiolipin Biosynthesis CL(18:1(11Z)/16:1(9Z)/22:5(7Z,10Z,13Z,16Z,19Z)/18:1(9Z)) (SMP28491); Cardiolipin Biosynthesis CL(18:1(11Z)/16:1(9Z)/22:5(7Z,10Z,13Z,16Z,19Z)/22:5(4Z,7Z,10Z,13Z,16Z)) (SMP28492); Cardiolipin Biosynthesis CL(18:1(11Z)/16:1(9Z)/22:5(7Z,10Z,13Z,16Z,19Z)/22:5(7Z,10Z,13Z,16Z,19Z)) (SMP28493); Cardiolipin Biosynthesis CL(18:1(11Z)/16:1(9Z)/22:6(4Z,7Z,10Z,13Z,16Z,19Z)/16:1(9Z)) (SMP28494); Cardiolipin Biosynthesis CL(18:1(11Z)/16:1(9Z)/22:6(4Z,7Z,10Z,13Z,16Z,19Z)/18:1(11Z)) (SMP28495); Cardiolipin Biosynthesis CL(18:1(11Z)/16:1(9Z)/22:6(4Z,7Z,10Z,13Z,16Z,19Z)/18:1(9Z)) (SMP28496); Cardiolipin Biosynthesis CL(18:1(11Z)/16:1(9Z)/22:6(4Z,7Z,10Z,13Z,16Z,19Z)/22:6(4Z,7Z,10Z,13Z,16Z,19Z)) (SMP28497); Cardiolipin Biosynthesis CL(18:1(11Z)/18:0/18:1(11Z)/16:1(9Z)) (SMP28498); Cardiolipin Biosynthesis CL(18:1(11Z)/18:0/18:1(11Z)/18:0) (SMP28499); Cardiolipin Biosynthesis CL(18:1(11Z)/18:0/18:1(11Z)/18:1(11Z)) (SMP28500); Cardiolipin Biosynthesis CL(18:1(11Z)/18:0/18:1(11Z)/18:1(9Z)) (SMP28501); Cardiolipin Biosynthesis CL(18:1(11Z)/18:0/18:1(11Z)/18:2(9Z,12Z)) (SMP28502); Cardiolipin Biosynthesis CL(18:1(11Z)/18:0/18:1(11Z)/20:4(5Z,8Z,11Z,14Z)) (SMP28503); Cardiolipin Biosynthesis CL(18:1(11Z)/18:0/18:1(11Z)/22:5(4Z,7Z,10Z,13Z,16Z)) (SMP28504); Cardiolipin Biosynthesis CL(18:1(11Z)/18:0/18:1(11Z)/22:5(7Z,10Z,13Z,16Z,19Z)) (SMP28505); Cardiolipin Biosynthesis CL(18:1(11Z)/18:0/18:1(11Z)/22:6(4Z,7Z,10Z,13Z,16Z,19Z)) (SMP28506); Cardiolipin Biosynthesis CL(18:1(11Z)/18:0/18:1(9Z)/16:0) (SMP28507); Cardiolipin Biosynthesis CL(18:1(11Z)/18:0/18:1(9Z)/16:1(9Z)) (SMP28508); Cardiolipin Biosynthesis CL(18:1(11Z)/18:0/18:1(9Z)/18:0) (SMP28509); Cardiolipin Biosynthesis CL(18:1(11Z)/18:0/18:1(9Z)/18:1(11Z)) (SMP28510); Cardiolipin Biosynthesis CL(18:1(11Z)/18:0/18:1(9Z)/18:1(9Z)) (SMP28511); Cardiolipin Biosynthesis CL(18:1(11Z)/18:0/18:1(9Z)/18:2(9Z,12Z)) (SMP28512); Cardiolipin Biosynthesis CL(18:1(11Z)/18:0/18:1(9Z)/20:4(5Z,8Z,11Z,14Z)) (SMP28513); Cardiolipin Biosynthesis CL(18:1(11Z)/18:0/18:1(9Z)/22:5(4Z,7Z,10Z,13Z,16Z)) (SMP28514); Cardiolipin Biosynthesis CL(18:1(11Z)/18:0/18:1(9Z)/22:5(7Z,10Z,13Z,16Z,19Z)) (SMP28515); Cardiolipin Biosynthesis CL(18:1(11Z)/18:0/18:1(9Z)/22:6(4Z,7Z,10Z,13Z,16Z,19Z)) (SMP28516); Cardiolipin Biosynthesis CL(18:1(11Z)/18:0/18:2(9Z,12Z)/18:0) (SMP28517); Cardiolipin Biosynthesis CL(18:1(11Z)/18:0/18:2(9Z,12Z)/18:1(11Z)) (SMP28518); Cardiolipin Biosynthesis CL(18:1(11Z)/18:0/18:2(9Z,12Z)/18:1(9Z)) (SMP28519); Cardiolipin Biosynthesis CL(18:1(11Z)/18:0/18:2(9Z,12Z)/18:2(9Z,12Z)) (SMP28520); Cardiolipin Biosynthesis CL(18:1(11Z)/18:0/20:4(5Z,8Z,11Z,14Z)/18:0) (SMP28521); Cardiolipin Biosynthesis CL(18:1(11Z)/18:0/20:4(5Z,8Z,11Z,14Z)/18:1(11Z)) (SMP28522); Cardiolipin Biosynthesis CL(18:1(11Z)/18:0/20:4(5Z,8Z,11Z,14Z)/18:1(9Z)) (SMP28523); Cardiolipin Biosynthesis CL(18:1(11Z)/18:0/20:4(5Z,8Z,11Z,14Z)/20:4(5Z,8Z,11Z,14Z)) (SMP28524); Cardiolipin Biosynthesis CL(18:1(11Z)/18:0/22:5(4Z,7Z,10Z,13Z,16Z)/18:0) (SMP28525); Cardiolipin Biosynthesis CL(18:1(11Z)/18:0/22:5(4Z,7Z,10Z,13Z,16Z)/18:1(11Z)) (SMP28526); Cardiolipin Biosynthesis CL(18:1(11Z)/18:0/22:5(4Z,7Z,10Z,13Z,16Z)/18:1(9Z)) (SMP28527); Cardiolipin Biosynthesis CL(18:1(11Z)/18:0/22:5(4Z,7Z,10Z,13Z,16Z)/22:5(4Z,7Z,10Z,13Z,16Z)) (SMP28528); Cardiolipin Biosynthesis CL(18:1(11Z)/18:0/22:5(4Z,7Z,10Z,13Z,16Z)/22:5(7Z,10Z,13Z,16Z,19Z)) (SMP28529); Cardiolipin Biosynthesis CL(18:1(11Z)/18:0/22:5(7Z,10Z,13Z,16Z,19Z)/18:0) (SMP28530); Cardiolipin Biosynthesis CL(18:1(11Z)/18:0/22:5(7Z,10Z,13Z,16Z,19Z)/18:1(11Z)) (SMP28531); Cardiolipin Biosynthesis CL(18:1(11Z)/18:0/22:5(7Z,10Z,13Z,16Z,19Z)/18:1(9Z)) (SMP28532); Cardiolipin Biosynthesis CL(18:1(11Z)/18:0/22:5(7Z,10Z,13Z,16Z,19Z)/22:5(4Z,7Z,10Z,13Z,16Z)) (SMP28533); Cardiolipin Biosynthesis CL(18:1(11Z)/18:0/22:5(7Z,10Z,13Z,16Z,19Z)/22:5(7Z,10Z,13Z,16Z,19Z)) (SMP28534); Cardiolipin Biosynthesis CL(18:1(11Z)/18:0/22:6(4Z,7Z,10Z,13Z,16Z,19Z)/18:0) (SMP28535); Cardiolipin Biosynthesis CL(18:1(11Z)/18:0/22:6(4Z,7Z,10Z,13Z,16Z,19Z)/18:1(11Z)) (SMP28536); Cardiolipin Biosynthesis CL(18:1(11Z)/18:0/22:6(4Z,7Z,10Z,13Z,16Z,19Z)/18:1(9Z)) (SMP28537); Cardiolipin Biosynthesis CL(18:1(11Z)/18:0/22:6(4Z,7Z,10Z,13Z,16Z,19Z)/22:6(4Z,7Z,10Z,13Z,16Z,19Z)) (SMP28538); Cardiolipin Biosynthesis CL(18:1(11Z)/18:1(11Z)/18:1(11Z)/18:1(11Z)) (SMP28539); Cardiolipin Biosynthesis CL(18:1(11Z)/18:1(11Z)/18:1(11Z)/18:1(9Z)) (SMP28540); Cardiolipin Biosynthesis CL(18:1(11Z)/18:1(11Z)/18:1(11Z)/18:2(9Z,12Z)) (SMP28541); Cardiolipin Biosynthesis CL(18:1(11Z)/18:1(11Z)/18:1(11Z)/20:4(5Z,8Z,11Z,14Z)) (SMP28542); Cardiolipin Biosynthesis CL(18:1(11Z)/18:1(11Z)/18:1(11Z)/22:5(4Z,7Z,10Z,13Z,16Z)) (SMP28543); Cardiolipin Biosynthesis CL(18:1(11Z)/18:1(11Z)/18:1(11Z)/22:5(7Z,10Z,13Z,16Z,19Z)) (SMP28544); Cardiolipin Biosynthesis CL(18:1(11Z)/18:1(11Z)/18:1(11Z)/22:6(4Z,7Z,10Z,13Z,16Z,19Z)) (SMP28545); Cardiolipin Biosynthesis CL(18:1(11Z)/18:1(11Z)/18:1(9Z)/16:0) (SMP28546); Cardiolipin Biosynthesis CL(18:1(11Z)/18:1(11Z)/18:1(9Z)/16:1(9Z)) (SMP28547); Cardiolipin Biosynthesis CL(18:1(11Z)/18:1(11Z)/18:1(9Z)/18:0) (SMP28548); Cardiolipin Biosynthesis CL(18:1(11Z)/18:1(11Z)/18:1(9Z)/18:1(11Z)) (SMP28549); Cardiolipin Biosynthesis CL(18:1(11Z)/18:1(11Z)/18:1(9Z)/18:1(9Z)) (SMP28550); Cardiolipin Biosynthesis CL(18:1(11Z)/18:1(11Z)/18:1(9Z)/18:2(9Z,12Z)) (SMP28551); Cardiolipin Biosynthesis CL(18:1(11Z)/18:1(11Z)/18:1(9Z)/20:4(5Z,8Z,11Z,14Z)) (SMP28552); Cardiolipin Biosynthesis CL(18:1(11Z)/18:1(11Z)/18:1(9Z)/22:5(4Z,7Z,10Z,13Z,16Z)) (SMP28553); Cardiolipin Biosynthesis CL(18:1(11Z)/18:1(11Z)/18:1(9Z)/22:5(7Z,10Z,13Z,16Z,19Z)) (SMP28554); Cardiolipin Biosynthesis CL(18:1(11Z)/18:1(11Z)/18:1(9Z)/22:6(4Z,7Z,10Z,13Z,16Z,19Z)) (SMP28555); Cardiolipin Biosynthesis CL(18:1(11Z)/18:1(11Z)/18:2(9Z,12Z)/16:0) (SMP28556); Cardiolipin Biosynthesis CL(18:1(11Z)/18:1(11Z)/18:2(9Z,12Z)/16:1(9Z)) (SMP28557); Cardiolipin Biosynthesis CL(18:1(11Z)/18:1(11Z)/18:2(9Z,12Z)/18:0) (SMP28558); Cardiolipin Biosynthesis CL(18:1(11Z)/18:1(11Z)/18:2(9Z,12Z)/18:1(11Z)) (SMP28559); Cardiolipin Biosynthesis CL(18:1(11Z)/18:1(11Z)/18:2(9Z,12Z)/18:1(9Z)) (SMP28560); Cardiolipin Biosynthesis CL(18:1(11Z)/18:1(11Z)/18:2(9Z,12Z)/18:2(9Z,12Z)) (SMP28561); Cardiolipin Biosynthesis CL(18:1(11Z)/18:1(11Z)/18:2(9Z,12Z)/20:4(5Z,8Z,11Z,14Z)) (SMP28562); Cardiolipin Biosynthesis CL(18:1(11Z)/18:1(11Z)/18:2(9Z,12Z)/22:5(4Z,7Z,10Z,13Z,16Z)) (SMP28563); Cardiolipin Biosynthesis CL(18:1(11Z)/18:1(11Z)/18:2(9Z,12Z)/22:5(7Z,10Z,13Z,16Z,19Z)) (SMP28564); Cardiolipin Biosynthesis CL(18:1(11Z)/18:1(11Z)/18:2(9Z,12Z)/22:6(4Z,7Z,10Z,13Z,16Z,19Z)) (SMP28565); Cardiolipin Biosynthesis CL(18:1(11Z)/18:1(11Z)/20:4(5Z,8Z,11Z,14Z)/16:0) (SMP28566); Cardiolipin Biosynthesis CL(18:1(11Z)/18:1(11Z)/20:4(5Z,8Z,11Z,14Z)/16:1(9Z)) (SMP28567); Cardiolipin Biosynthesis CL(18:1(11Z)/18:1(11Z)/20:4(5Z,8Z,11Z,14Z)/18:0) (SMP28568); Cardiolipin Biosynthesis CL(18:1(11Z)/18:1(11Z)/20:4(5Z,8Z,11Z,14Z)/18:1(11Z)) (SMP28569); Cardiolipin Biosynthesis CL(18:1(11Z)/18:1(11Z)/20:4(5Z,8Z,11Z,14Z)/18:1(9Z)) (SMP28570); Cardiolipin Biosynthesis CL(18:1(11Z)/18:1(11Z)/20:4(5Z,8Z,11Z,14Z)/18:2(9Z,12Z)) (SMP28571); Cardiolipin Biosynthesis CL(18:1(11Z)/18:1(11Z)/20:4(5Z,8Z,11Z,14Z)/20:4(5Z,8Z,11Z,14Z)) (SMP28572); Cardiolipin Biosynthesis CL(18:1(11Z)/18:1(11Z)/20:4(5Z,8Z,11Z,14Z)/22:5(4Z,7Z,10Z,13Z,16Z)) (SMP28573); Cardiolipin Biosynthesis CL(18:1(11Z)/18:1(11Z)/20:4(5Z,8Z,11Z,14Z)/22:5(7Z,10Z,13Z,16Z,19Z)) (SMP28574); Cardiolipin Biosynthesis CL(18:1(11Z)/18:1(11Z)/20:4(5Z,8Z,11Z,14Z)/22:6(4Z,7Z,10Z,13Z,16Z,19Z)) (SMP28575); Cardiolipin Biosynthesis CL(18:1(11Z)/18:1(11Z)/22:5(4Z,7Z,10Z,13Z,16Z)/16:0) (SMP28576); Cardiolipin Biosynthesis CL(18:1(11Z)/18:1(11Z)/22:5(4Z,7Z,10Z,13Z,16Z)/16:1(9Z)) (SMP28577); Cardiolipin Biosynthesis CL(18:1(11Z)/18:1(11Z)/22:5(4Z,7Z,10Z,13Z,16Z)/18:0) (SMP28578); Cardiolipin Biosynthesis CL(18:1(11Z)/18:1(11Z)/22:5(4Z,7Z,10Z,13Z,16Z)/18:1(11Z)) (SMP28579); Cardiolipin Biosynthesis CL(18:1(11Z)/18:1(11Z)/22:5(4Z,7Z,10Z,13Z,16Z)/18:1(9Z)) (SMP28580); Cardiolipin Biosynthesis CL(18:1(11Z)/18:1(11Z)/22:5(4Z,7Z,10Z,13Z,16Z)/18:2(9Z,12Z)) (SMP28581); Cardiolipin Biosynthesis CL(18:1(11Z)/18:1(11Z)/22:5(4Z,7Z,10Z,13Z,16Z)/20:4(5Z,8Z,11Z,14Z)) (SMP28582); Cardiolipin Biosynthesis CL(18:1(11Z)/18:1(11Z)/22:5(4Z,7Z,10Z,13Z,16Z)/22:5(4Z,7Z,10Z,13Z,16Z)) (SMP28583); Cardiolipin Biosynthesis CL(18:1(11Z)/18:1(11Z)/22:5(4Z,7Z,10Z,13Z,16Z)/22:5(7Z,10Z,13Z,16Z,19Z)) (SMP28584); Cardiolipin Biosynthesis CL(18:1(11Z)/18:1(11Z)/22:5(4Z,7Z,10Z,13Z,16Z)/22:6(4Z,7Z,10Z,13Z,16Z,19Z)) (SMP28585); Cardiolipin Biosynthesis CL(18:1(11Z)/18:1(11Z)/22:5(7Z,10Z,13Z,16Z,19Z)/16:0) (SMP28586); Cardiolipin Biosynthesis CL(18:1(11Z)/18:1(11Z)/22:5(7Z,10Z,13Z,16Z,19Z)/16:1(9Z)) (SMP28587); Cardiolipin Biosynthesis CL(18:1(11Z)/18:1(11Z)/22:5(7Z,10Z,13Z,16Z,19Z)/18:0) (SMP28588); Cardiolipin Biosynthesis CL(18:1(11Z)/18:1(11Z)/22:5(7Z,10Z,13Z,16Z,19Z)/18:1(11Z)) (SMP28589); Cardiolipin Biosynthesis CL(18:1(11Z)/18:1(11Z)/22:5(7Z,10Z,13Z,16Z,19Z)/18:1(9Z)) (SMP28590); Cardiolipin Biosynthesis CL(18:1(11Z)/18:1(11Z)/22:5(7Z,10Z,13Z,16Z,19Z)/18:2(9Z,12Z)) (SMP28591); Cardiolipin Biosynthesis CL(18:1(11Z)/18:1(11Z)/22:5(7Z,10Z,13Z,16Z,19Z)/20:4(5Z,8Z,11Z,14Z)) (SMP28592); Cardiolipin Biosynthesis CL(18:1(11Z)/18:1(11Z)/22:5(7Z,10Z,13Z,16Z,19Z)/22:5(4Z,7Z,10Z,13Z,16Z)) (SMP28593); Cardiolipin Biosynthesis CL(18:1(11Z)/18:1(11Z)/22:5(7Z,10Z,13Z,16Z,19Z)/22:5(7Z,10Z,13Z,16Z,19Z)) (SMP28594); Cardiolipin Biosynthesis CL(18:1(11Z)/18:1(11Z)/22:5(7Z,10Z,13Z,16Z,19Z)/22:6(4Z,7Z,10Z,13Z,16Z,19Z)) (SMP28595); Cardiolipin Biosynthesis CL(18:1(11Z)/18:1(11Z)/22:6(4Z,7Z,10Z,13Z,16Z,19Z)/16:0) (SMP28596); Cardiolipin Biosynthesis CL(18:1(11Z)/18:1(11Z)/22:6(4Z,7Z,10Z,13Z,16Z,19Z)/16:1(9Z)) (SMP28597); Cardiolipin Biosynthesis CL(18:1(11Z)/18:1(11Z)/22:6(4Z,7Z,10Z,13Z,16Z,19Z)/18:0) (SMP28598); Cardiolipin Biosynthesis CL(18:1(11Z)/18:1(11Z)/22:6(4Z,7Z,10Z,13Z,16Z,19Z)/18:1(11Z)) (SMP28599); Cardiolipin Biosynthesis CL(18:1(11Z)/18:1(11Z)/22:6(4Z,7Z,10Z,13Z,16Z,19Z)/18:1(9Z)) (SMP28600); Cardiolipin Biosynthesis CL(18:1(11Z)/18:1(11Z)/22:6(4Z,7Z,10Z,13Z,16Z,19Z)/18:2(9Z,12Z)) (SMP28601); Cardiolipin Biosynthesis CL(18:1(11Z)/18:1(11Z)/22:6(4Z,7Z,10Z,13Z,16Z,19Z)/20:4(5Z,8Z,11Z,14Z)) (SMP28602); Cardiolipin Biosynthesis CL(18:1(11Z)/18:1(11Z)/22:6(4Z,7Z,10Z,13Z,16Z,19Z)/22:5(4Z,7Z,10Z,13Z,16Z)) (SMP28603); Cardiolipin Biosynthesis CL(18:1(11Z)/18:1(11Z)/22:6(4Z,7Z,10Z,13Z,16Z,19Z)/22:5(7Z,10Z,13Z,16Z,19Z)) (SMP28604); Cardiolipin Biosynthesis CL(18:1(11Z)/18:1(11Z)/22:6(4Z,7Z,10Z,13Z,16Z,19Z)/22:6(4Z,7Z,10Z,13Z,16Z,19Z)) (SMP28605); Cardiolipin Biosynthesis CL(18:1(11Z)/18:1(9Z)/18:1(11Z)/18:1(9Z)) (SMP28606); Cardiolipin Biosynthesis CL(18:1(11Z)/18:1(9Z)/18:1(11Z)/18:2(9Z,12Z)) (SMP28607); Cardiolipin Biosynthesis CL(18:1(11Z)/18:1(9Z)/18:1(11Z)/20:4(5Z,8Z,11Z,14Z)) (SMP28608); Cardiolipin Biosynthesis CL(18:1(11Z)/18:1(9Z)/18:1(11Z)/22:5(4Z,7Z,10Z,13Z,16Z)) (SMP28609); Cardiolipin Biosynthesis CL(18:1(11Z)/18:1(9Z)/18:1(11Z)/22:5(7Z,10Z,13Z,16Z,19Z)) (SMP28610); Cardiolipin Biosynthesis CL(18:1(11Z)/18:1(9Z)/18:1(11Z)/22:6(4Z,7Z,10Z,13Z,16Z,19Z)) (SMP28611); Cardiolipin Biosynthesis CL(18:1(11Z)/18:1(9Z)/18:1(9Z)/16:0) (SMP28612); Cardiolipin Biosynthesis CL(18:1(11Z)/18:1(9Z)/18:1(9Z)/16:1(9Z)) (SMP28613); Cardiolipin Biosynthesis CL(18:1(11Z)/18:1(9Z)/18:1(9Z)/18:0) (SMP28614); Cardiolipin Biosynthesis CL(18:1(11Z)/18:1(9Z)/18:1(9Z)/18:1(11Z)) (SMP28615); Cardiolipin Biosynthesis CL(18:1(11Z)/18:1(9Z)/18:1(9Z)/18:1(9Z)) (SMP28616); Cardiolipin Biosynthesis CL(18:1(11Z)/18:1(9Z)/18:1(9Z)/18:2(9Z,12Z)) (SMP28617); Cardiolipin Biosynthesis CL(18:1(11Z)/18:1(9Z)/18:1(9Z)/20:4(5Z,8Z,11Z,14Z)) (SMP28618); Cardiolipin Biosynthesis CL(18:1(11Z)/18:1(9Z)/18:1(9Z)/22:5(4Z,7Z,10Z,13Z,16Z)) (SMP28619); Cardiolipin Biosynthesis CL(18:1(11Z)/18:1(9Z)/18:1(9Z)/22:5(7Z,10Z,13Z,16Z,19Z)) (SMP28620); Cardiolipin Biosynthesis CL(18:1(11Z)/18:1(9Z)/18:1(9Z)/22:6(4Z,7Z,10Z,13Z,16Z,19Z)) (SMP28621); Cardiolipin Biosynthesis CL(18:1(11Z)/18:1(9Z)/18:2(9Z,12Z)/16:0) (SMP28622); Cardiolipin Biosynthesis CL(18:1(11Z)/18:1(9Z)/18:2(9Z,12Z)/16:1(9Z)) (SMP28623); Cardiolipin Biosynthesis CL(18:1(11Z)/18:1(9Z)/18:2(9Z,12Z)/18:0) (SMP28624); Cardiolipin Biosynthesis CL(18:1(11Z)/18:1(9Z)/18:2(9Z,12Z)/18:1(11Z)) (SMP28625); Cardiolipin Biosynthesis CL(18:1(11Z)/18:1(9Z)/18:2(9Z,12Z)/18:1(9Z)) (SMP28626); Cardiolipin Biosynthesis CL(18:1(11Z)/18:1(9Z)/18:2(9Z,12Z)/18:2(9Z,12Z)) (SMP28627); Cardiolipin Biosynthesis CL(18:1(11Z)/18:1(9Z)/18:2(9Z,12Z)/20:4(5Z,8Z,11Z,14Z)) (SMP28628); Cardiolipin Biosynthesis CL(18:1(11Z)/18:1(9Z)/18:2(9Z,12Z)/22:5(4Z,7Z,10Z,13Z,16Z)) (SMP28629); Cardiolipin Biosynthesis CL(18:1(11Z)/18:1(9Z)/18:2(9Z,12Z)/22:5(7Z,10Z,13Z,16Z,19Z)) (SMP28630); Cardiolipin Biosynthesis CL(18:1(11Z)/18:1(9Z)/18:2(9Z,12Z)/22:6(4Z,7Z,10Z,13Z,16Z,19Z)) (SMP28631); Cardiolipin Biosynthesis CL(18:1(11Z)/18:1(9Z)/20:4(5Z,8Z,11Z,14Z)/16:0) (SMP28632)